mouse brain-specific GEM (BaloniLab/iMiceBrain): Folate metabolism
Organism: Mus musculus
56 reactions and 13 genes.

1. Methylenetetrahydrofolate dehydrogenase  NAD, EC 1.5.1.15
   NAD+ + 5,10-Methylenetetrahydrofolate <=> NADH + 5,10-Methenyltetrahydrofolate  (cytoplasm)
   Genes: Mthfd2l or Mthfd2
   Rhea 22892; 22893; 22894; 22895; KEGG R01218; MetaNetX MNXR101750

2. Methenyltetrahydrofolate cyclohydrolase, EC 1.5.1.15, 3.5.4.9
   H2O + 5,10-Methenyltetrahydrofolate <=> H+ + 10-Formyltetrahydrofolate  (cytoplasm)
   Genes: Mthfd1 or Mthfd2l
   Rhea 23700; 23701; 23702; 23703; KEGG R01655; MetaNetX MNXR101748

3. Folylpolyglutamate Synthetase (10Fthf)
   ATP + 4 L-Glutamate + 10-Formyltetrahydrofolate => H+ + 3 H2O + ADP + Orthophosphate + 10-Formyltetrahydrofolate-[Glu](5)  (cytoplasm)
   Genes: Fpgs

4. Folylpolyglutamate synthetase (10fthf)
   ATP + L-Glutamate + 10-Formyltetrahydrofolate-[Glu](5) => H+ + ADP + Orthophosphate + 10-Formyltetrahydrofolate-[Glu](6)  (cytoplasm)
   Genes: Fpgs
   MetaNetX MNXR99631

5. Folylpolyglutamate synthetase (10fthf)
   ATP + L-Glutamate + 10-Formyltetrahydrofolate-[Glu](6) => H+ + ADP + Orthophosphate + 10-Formyltetrahydrofolate-[Glu](7)  (cytoplasm)
   Genes: Fpgs
   MetaNetX MNXR99632

6. 10-formyltetrahydrofolate:NADP+ oxidoreductase, EC 1.5.1.6
   H2O + NADP+ + 10-Formyltetrahydrofolate => H+ + CO2 + NADPH + 5,6,7,8-Tetrahydrofolate  (cytoplasm)
   Genes: Aldh1l1 or Aldh1l2
   Rhea 10180; 10181; 10182; 10183; KEGG R00941; MetaNetX MNXR99670

7. Folylpolyglutamyl Synthetase
   6 ATP + 6 L-Glutamate + 5,6,7,8-Tetrahydrofolate => 6 H+ + 6 ADP + 6 Orthophosphate + Heptaglutamyl Folate (Thf)  (cytoplasm)
   Genes: Fpgs

8. Gamma-Glutamyl Hydrolase
   6 H2O + Heptaglutamyl Folate (Thf) => 6 L-Glutamate + 5,6,7,8-Tetrahydrofolate  (cytoplasm)
   Genes: Ggh

9. Folylpolyglutamate  synthetase (DHF)
   ATP + L-Glutamate + Pentaglutamyl Folate (Dhf) => H+ + ADP + Orthophosphate + Hexaglutamyl Folate (Dhf)  (cytoplasm)
   Genes: Fpgs
   MetaNetX MNXR99628

10. Folylpolyglutamate synthetase (DHF)
   ATP + L-Glutamate + Hexaglutamyl Folate (Dhf) => H+ + ADP + Orthophosphate + Heptaglutamyl Folate (Dhf)  (cytoplasm)
   Genes: Fpgs
   MetaNetX MNXR99629

11. Folylpolyglutamate Synthetase (Dhf)
   ATP + 4 L-Glutamate + 7,8-Dihydrofolate => H+ + 3 H2O + ADP + Orthophosphate + Pentaglutamyl Folate (Dhf)  (cytoplasm)
   Genes: Fpgs

12. Folylpolyglutamate synthetase
   ATP + L-Glutamate + Hexaglutamyl Folate (Thf) => H+ + ADP + Orthophosphate + Heptaglutamyl Folate (Thf)  (cytoplasm)
   Genes: Fpgs
   MetaNetX MNXR99626

13. Folylpolyglutamate Synthetase
   ATP + 4 L-Glutamate + 5,6,7,8-Tetrahydrofolate => H+ + 3 H2O + ADP + Orthophosphate + Pentaglutamyl Folate (Thf)  (cytoplasm)
   Genes: Fpgs

14. Folylpolyglutamate synthetase
   ATP + L-Glutamate + Pentaglutamyl Folate (Thf) => H+ + ADP + Orthophosphate + Hexaglutamyl Folate (Thf)  (cytoplasm)
   Genes: Fpgs
   MetaNetX MNXR99625

15. Formate-tetrahydrofolate ligase, EC 6.3.4.3
   ATP + 5,6,7,8-Tetrahydrofolate + Formate => ADP + Orthophosphate + 10-Formyltetrahydrofolate  (cytoplasm)
   Genes: Mthfd1
   Rhea 20221; 20222; 20223; 20224; KEGG R00943; MetaNetX MNXR99672

16. Dihydrofolate reductase, EC 1.5.1.3
   H+ + NADPH + 7,8-Dihydrofolate <=> NADP+ + 5,6,7,8-Tetrahydrofolate  (cytoplasm)
   Genes: Dhfr
   Rhea 15009; 15010; 15011; 15012; KEGG R00939; MetaNetX MNXR97401

17. Methylenetetrahydrofolate dehydrogenase (NADP), EC 1.5.1.5
   5,10-Methylenetetrahydrofolate + NADP+ <=> 5,10-Methenyltetrahydrofolate + NADPH  (cytoplasm)
   Genes: Mthfd1 or Mthfr
   Rhea 22812; 22813; 22814; 22815; KEGG R01220; MetaNetX MNXR101749

18. Methylenetetrahydrofolate dehydrogenase  NADP   mitochondrial, EC 1.5.1.5
   NADP+ + 5,10-Methylenetetrahydrofolate <=> NADPH + 5,10-Methenyltetrahydrofolate  (mitochondrion)
   Genes: Mthfd1l or Mthfd2 or Mthfd1
   Rhea 22812; 22813; 22814; 22815; KEGG R01220; MetaNetX MNXR101749

19. Methenyltetrahydrifikate cyclohydrolase  mitochondrial, EC 1.5.1.15, 3.5.4.9
   H2O + 5,10-Methenyltetrahydrofolate <=> H+ + 10-Formyltetrahydrofolate  (mitochondrion)
   Genes: Mthfd1l or Mthfd2
   Rhea 23700; 23701; 23702; 23703; KEGG R01655; MetaNetX MNXR101748

20. Folylpolyglutamate Synthetase (10Fthf), Mitochondrial
   4 L-Glutamate + ATP + 10-Formyltetrahydrofolate => H+ + 3 H2O + Orthophosphate + ADP + 10-Formyltetrahydrofolate-[Glu](5)  (mitochondrion)
   Genes: Fpgs

21. Folylpolyglutamate synthetase (10fthf), mitochondrial
   L-Glutamate + ATP + 10-Formyltetrahydrofolate-[Glu](5) => H+ + Orthophosphate + ADP + 10-Formyltetrahydrofolate-[Glu](6)  (mitochondrion)
   Genes: Fpgs
   MetaNetX MNXR99631

22. Folylpolyglutamate synthetase (10fthf), mitochondrial
   L-Glutamate + ATP + 10-Formyltetrahydrofolate-[Glu](6) => H+ + Orthophosphate + ADP + 10-Formyltetrahydrofolate-[Glu](7)  (mitochondrion)
   Genes: Fpgs
   MetaNetX MNXR99632

23. Methylenetetrahydrofolate dehydrogenase (NAD), mitochondrial, EC 1.5.1.15
   NAD+ + 5,10-Methylenetetrahydrofolate <=> NADH + 5,10-Methenyltetrahydrofolate  (mitochondrion)
   Genes: Mthfd2
   Rhea 22892; 22893; 22894; 22895; KEGG R01218; MetaNetX MNXR101750

24. Tetrahydrofolate aminomethyltransferase  mitochondrial, EC 2.1.2.10
   H2O + 5,10-Methenyltetrahydrofolate => H+ + 5-Formyltetrahydrofolate  (mitochondrion)
   Genes: Amt
   Rhea 34767; 34768; 34769; 34770; KEGG R02300; MetaNetX MNXR99614

25. 5 formethyltetrahydrofolate cyclo ligase  mitochondrial, EC 6.3.3.2
   ATP + 5-Formyltetrahydrofolate => Orthophosphate + ADP + 5,10-Methenyltetrahydrofolate  (mitochondrion)
   Genes: Mthfs or Mthfsl
   Rhea 10488; 10489; 10490; 10491; KEGG R02301; MetaNetX MNXR99668

26. Gamma-glutamyl hydrolase (7THF), lysosomal
   H2O + Heptaglutamyl Folate (Thf) => L-Glutamate + Hexaglutamyl Folate (Thf)  (lysosome)
   Genes: Ggh
   MetaNetX MNXR100125

27. Gamma-glutamyl hydrolase (6THF), lysosomal
   H2O + Hexaglutamyl Folate (Thf) => L-Glutamate + Pentaglutamyl Folate (Thf)  (lysosome)
   Genes: Ggh
   MetaNetX MNXR100123

28. Gamma-glutamyl hydrolase (5THF), lysosomal
   4 H2O + Pentaglutamyl Folate (Thf) => 4 L-Glutamate + 5,6,7,8-Tetrahydrofolate  (lysosome)
   Genes: Ggh
   MetaNetX MNXR100121

29. Gamma-glutamyl hydrolase (7DHF), lysosomal
   H2O + Heptaglutamyl Folate (Dhf) => L-Glutamate + Hexaglutamyl Folate (Dhf)  (lysosome)
   Genes: Ggh
   MetaNetX MNXR100124

30. Gamma-glutamyl hydrolase (6DHF), lysosomal
   H2O + Hexaglutamyl Folate (Dhf) => L-Glutamate + Pentaglutamyl Folate (Dhf)  (lysosome)
   Genes: Ggh
   MetaNetX MNXR100122

31. Gamma-glutamyl hydrolase (5DHF), lysosomal
   4 H2O + Pentaglutamyl Folate (Dhf) => 4 L-Glutamate + 7,8-Dihydrofolate  (lysosome)
   Genes: Ggh
   MetaNetX MNXR100120

32. Gamma-glutamyl hydrolase (10FTHF7GLU), extracellular
   H2O + 10-Formyltetrahydrofolate-[Glu](7) => L-Glutamate + 10-Formyltetrahydrofolate-[Glu](6)  (extracellular)
   Genes: Ggh
   MetaNetX MNXR100119

33. Gamma-glutamyl hydrolase (10FTHF6GLU), extracellular
   H2O + 10-Formyltetrahydrofolate-[Glu](6) => L-Glutamate + 10-Formyltetrahydrofolate-[Glu](5)  (extracellular)
   Genes: Ggh
   MetaNetX MNXR100118

34. Gamma-glutamyl hydrolase (10FTHF5GLU), extracellular
   4 H2O + 10-Formyltetrahydrofolate-[Glu](5) => 4 L-Glutamate + 10-Formyltetrahydrofolate  (extracellular)
   Genes: Ggh
   MetaNetX MNXR100117

35. Gamma-glutamyl hydrolase (7DHF), extracellular
   H2O + Heptaglutamyl Folate (Dhf) => L-Glutamate + Hexaglutamyl Folate (Dhf)  (extracellular)
   Genes: Ggh
   MetaNetX MNXR100124

36. Gamma-glutamyl hydrolase (6DHF), extracellular
   H2O + Hexaglutamyl Folate (Dhf) => L-Glutamate + Pentaglutamyl Folate (Dhf)  (extracellular)
   Genes: Ggh
   MetaNetX MNXR100122

37. Gamma-glutamyl hydrolase (5DHF), extracellular
   4 H2O + Pentaglutamyl Folate (Dhf) => 4 L-Glutamate + 7,8-Dihydrofolate  (extracellular)
   Genes: Ggh
   MetaNetX MNXR100120

38. Gamma-glutamyl hydrolase (7THF), extracellular
   H2O + Heptaglutamyl Folate (Thf) => L-Glutamate + Hexaglutamyl Folate (Thf)  (extracellular)
   Genes: Ggh
   MetaNetX MNXR100125

39. Gamma-glutamyl hydrolase (6THF), extracellular
   H2O + Hexaglutamyl Folate (Thf) => L-Glutamate + Pentaglutamyl Folate (Thf)  (extracellular)
   Genes: Ggh
   MetaNetX MNXR100123

40. Gamma-glutamyl hydrolase (5THF), extracellular
   4 H2O + Pentaglutamyl Folate (Thf) => 4 L-Glutamate + 5,6,7,8-Tetrahydrofolate  (extracellular)
   Genes: Ggh
   MetaNetX MNXR100121

41. Gamma-glutamyl hydrolase (10FTHF7GLU), lysosomal
   H2O + 10-Formyltetrahydrofolate-[Glu](7) => L-Glutamate + 10-Formyltetrahydrofolate-[Glu](6)  (lysosome)
   Genes: Ggh
   MetaNetX MNXR100119

42. Gamma-glutamyl hydrolase (10FTHF6GLU), lysosomal
   H2O + 10-Formyltetrahydrofolate-[Glu](6) => 10-Formyltetrahydrofolate-[Glu](5) + L-Glutamate  (lysosome)
   Genes: Ggh
   MetaNetX MNXR100118

43. Gamma-glutamyl hydrolase (10FTHF5GLU), lysosomal
   4 H2O + 10-Formyltetrahydrofolate-[Glu](5) => 10-Formyltetrahydrofolate + 4 L-Glutamate  (lysosome)
   Genes: Ggh
   MetaNetX MNXR100117

44. 5 10 methylenetetrahydrofolatereductase  NADPH, EC 1.5.1.20
   2 H+ + 5,10-Methylenetetrahydrofolate + NADPH => NADP+ + 5-Methyltetrahydrofolate  (cytoplasm)
   Genes: Mthfr
   Rhea 19817; 19818; 19819; 19820; KEGG R01224; MetaNetX MNXR101752

45. 5,10-methylenetetrahydrofolate reductase (NADH), EC 1.5.1.20
   2 H+ + NADH + 5,10-Methylenetetrahydrofolate <=> NAD+ + 5-Methyltetrahydrofolate  (cytoplasm)
   Genes: Mthfr
   Rhea 19821; 19822; 19823; 19824; KEGG R07168; MetaNetX MNXR101751

46. Dihydrofolate reductase  mitochondrial, EC 1.5.1.3
   H+ + NADPH + 7,8-Dihydrofolate => NADP+ + 5,6,7,8-Tetrahydrofolate  (mitochondrion)
   Genes: Dhfr
   Rhea 15009; 15010; 15011; 15012; KEGG R00939; MetaNetX MNXR97401

47. Formate tetrahydrofolate ligase  mitochondrial irreversible, EC 6.3.4.3
   ATP + Formate + 5,6,7,8-Tetrahydrofolate => Orthophosphate + ADP + 10-Formyltetrahydrofolate  (mitochondrion)
   Genes: Mthfd1l or Mthfd1
   Rhea 20221; 20222; 20223; 20224; KEGG R00943; MetaNetX MNXR99672

48. Folylpolyglutamate Synthetase, Mitochondrial
   4 L-Glutamate + ATP + 5,6,7,8-Tetrahydrofolate => H+ + 3 H2O + Orthophosphate + ADP + Pentaglutamyl Folate (Thf)  (mitochondrion)
   Genes: Fpgs

49. Folylpolyglutamate synthetase, mitochondrial
   L-Glutamate + ATP + Pentaglutamyl Folate (Thf) => H+ + Orthophosphate + ADP + Hexaglutamyl Folate (Thf)  (mitochondrion)
   Genes: Fpgs
   MetaNetX MNXR99625

50. Folylpolyglutamate synthetase, mitochondrial
   L-Glutamate + ATP + Hexaglutamyl Folate (Thf) => H+ + Orthophosphate + ADP + Heptaglutamyl Folate (Thf)  (mitochondrion)
   Genes: Fpgs
   MetaNetX MNXR99626

51. Folylpolyglutamate Synthetase (Dhf), Mitochondrial
   4 L-Glutamate + ATP + 7,8-Dihydrofolate => H+ + 3 H2O + Orthophosphate + ADP + Pentaglutamyl Folate (Dhf)  (mitochondrion)
   Genes: Fpgs

52. Folylpolyglutamate  synthetase (DHF), mitochondrial
   L-Glutamate + ATP + Pentaglutamyl Folate (Dhf) => H+ + Orthophosphate + ADP + Hexaglutamyl Folate (Dhf)  (mitochondrion)
   Genes: Fpgs
   MetaNetX MNXR99628

53. Folylpolyglutamate synthetase (DHF), mitochondrial
   L-Glutamate + ATP + Hexaglutamyl Folate (Dhf) => H+ + Orthophosphate + ADP + Heptaglutamyl Folate (Dhf)  (mitochondrion)
   Genes: Fpgs
   MetaNetX MNXR99629

54. Folate reductase, EC 1.5.1.3
   NADPH + Folate => NADP+ + 7,8-Dihydrofolate  (cytoplasm)
   Genes: Dhfr
   Rhea 31103; 31104; 31105; 31106; KEGG R02236; MetaNetX MNXR97400

55. Dihydrofolate reductase (NAD+), EC 1.5.1.3
   H+ + NADH + 7,8-Dihydrofolate => NAD+ + 5,6,7,8-Tetrahydrofolate  (cytoplasm)
   Genes: Dhfr
   KEGG R00936; MetaNetX MNXR97402

56. Dihydrofolate:NAD+ oxidoreductase Folate biosynthesis EC:1.5.1.3
   NAD+ + 7,8-Dihydrofolate <=> NADH + Folate  (cytoplasm)
   Genes: Dhfr
   KEGG R02235; MetaNetX MNXR97399